A KEGG organism pathway
Organism: Enterobacter cloacae ECNIH5 (Prokaryotes > Bacteria > Enterobacteria > Enterobacter) (part 1 of 10)
Derived from the reference map by orthology, which does not show that the pathway is active here.

## Reaction sequence 1
(1) Acetyl-[acyl-carrier protein] + Malonyl-[acyl-carrier protein] <=> Acetoacetyl-[acp]. Acetyl-[acyl-carrier protein] + Malonyl-[acyl-carrier protein] <=> Acetoacetyl-[acp] + CO2 + Acyl-carrier protein (R04355, EC 2.3.1.179, 2.3.1.41). Catalysed by 3-oxoacyl-[acyl-carrier-protein] synthase I: ECNIH5_15155, ECNIH5_20740; 3-oxoacyl-[acyl-carrier-protein] synthase II: ECNIH5_08245, ECNIH5_20755.
(2) Acetoacetyl-[acp] <=> (3R)-3-Hydroxybutanoyl-[acyl-carrier protein]. (3R)-3-Hydroxybutanoyl-[acyl-carrier protein] + NADP+ <=> Acetoacetyl-[acp] + NADPH + H+ (R04533, EC 1.1.1.100). Catalysed by 3-oxoacyl-[acyl-carrier protein] reductase: ECNIH5_05860, fabG (ECNIH5_08235), fabG (ECNIH5_20750).
(3) (3R)-3-Hydroxybutanoyl-[acyl-carrier protein] <=> But-2-enoyl-[acyl-carrier protein]. (3R)-3-Hydroxybutanoyl-[acyl-carrier protein] <=> But-2-enoyl-[acyl-carrier protein] + H2O (R04428, EC 4.2.1.59). Catalysed by 3-hydroxyacyl-[acyl-carrier protein] dehydratase / trans-2-decenoyl-[acyl-carrier protein] isomerase: ECNIH5_07660; 3-hydroxyacyl-[acyl-carrier-protein] dehydratase: ECNIH5_04115.
(4) But-2-enoyl-[acyl-carrier protein] <=> Butyryl-[acp]. Butyryl-[acp] + NAD+ <=> But-2-enoyl-[acyl-carrier protein] + NADH + H+ (R04429, EC 1.3.1.9). Catalysed by enoyl-[acyl-carrier protein] reductase I: ECNIH5_10190; enoyl-[acyl-carrier protein] reductase / trans-2-enoyl-CoA reductase (NAD+): ECNIH5_17550. Alternatively: Butyryl-[acp] + NADP+ <=> But-2-enoyl-[acyl-carrier protein] + NADPH + H+ (R04430, EC 1.3.1.10). Catalysed by enoyl-[acyl-carrier protein] reductase I: ECNIH5_10190.
(5) Butyryl-[acp] + Malonyl-[acyl-carrier protein] <=> 3-Oxohexanoyl-[acp]. Butyryl-[acp] + Malonyl-[acyl-carrier protein] <=> 3-Oxohexanoyl-[acp] + CO2 + Acyl-carrier protein (R04952, EC 2.3.1.179, 2.3.1.41). Catalysed by 3-oxoacyl-[acyl-carrier-protein] synthase I: ECNIH5_15155, ECNIH5_20740; 3-oxoacyl-[acyl-carrier-protein] synthase II: ECNIH5_08245, ECNIH5_20755.
(6) 3-Oxohexanoyl-[acp] <=> (3R)-3-Hydroxyhexanoyl-[acyl-carrier protein]. (3R)-3-Hydroxyhexanoyl-[acyl-carrier protein] + NADP+ <=> 3-Oxohexanoyl-[acp] + NADPH + H+ (R04953, EC 1.1.1.100). Catalysed by 3-oxoacyl-[acyl-carrier protein] reductase: ECNIH5_05860, fabG.
(7) (3R)-3-Hydroxyhexanoyl-[acyl-carrier protein] <=> trans-Hex-2-enoyl-[acp]. (3R)-3-Hydroxyhexanoyl-[acyl-carrier protein] <=> trans-Hex-2-enoyl-[acp] + H2O (R04954, EC 4.2.1.59). Catalysed by 3-hydroxyacyl-[acyl-carrier protein] dehydratase / trans-2-decenoyl-[acyl-carrier protein] isomerase: ECNIH5_07660; 3-hydroxyacyl-[acyl-carrier-protein] dehydratase: ECNIH5_04115.
(8) trans-Hex-2-enoyl-[acp] <=> Hexanoyl-[acp]. Hexanoyl-[acp] + NAD+ <=> trans-Hex-2-enoyl-[acp] + NADH + H+ (R04955, EC 1.3.1.9). Catalysed by enoyl-[acyl-carrier protein] reductase I: ECNIH5_10190; enoyl-[acyl-carrier protein] reductase / trans-2-enoyl-CoA reductase (NAD+): ECNIH5_17550. Alternatively: Hexanoyl-[acp] + NADP+ <=> trans-Hex-2-enoyl-[acp] + NADPH + H+ (R04956, EC 1.3.1.10). Catalysed by enoyl-[acyl-carrier protein] reductase I: ECNIH5_10190.
(9) Hexanoyl-[acp] + Malonyl-[acyl-carrier protein] <=> 3-Oxooctanoyl-[acp]. Hexanoyl-[acp] + Malonyl-[acyl-carrier protein] <=> 3-Oxooctanoyl-[acp] + CO2 + Acyl-carrier protein (R04957, EC 2.3.1.179, 2.3.1.41). Catalysed by 3-oxoacyl-[acyl-carrier-protein] synthase I: ECNIH5_15155, ECNIH5_20740; 3-oxoacyl-[acyl-carrier-protein] synthase II: ECNIH5_08245, ECNIH5_20755.
(10) 3-Oxooctanoyl-[acp] <=> (3R)-3-Hydroxyoctanoyl-[acyl-carrier protein]. (3R)-3-Hydroxyoctanoyl-[acyl-carrier protein] + NADP+ <=> 3-Oxooctanoyl-[acp] + NADPH + H+ (R04536, EC 1.1.1.100). Catalysed by 3-oxoacyl-[acyl-carrier protein] reductase: ECNIH5_05860, fabG.
(11) (3R)-3-Hydroxyoctanoyl-[acyl-carrier protein] <=> trans-Oct-2-enoyl-[acp]. (3R)-3-Hydroxyoctanoyl-[acyl-carrier protein] <=> trans-Oct-2-enoyl-[acp] + H2O (R04537, EC 4.2.1.59). Catalysed by 3-hydroxyacyl-[acyl-carrier protein] dehydratase / trans-2-decenoyl-[acyl-carrier protein] isomerase: ECNIH5_07660; 3-hydroxyacyl-[acyl-carrier-protein] dehydratase: ECNIH5_04115.
(12) trans-Oct-2-enoyl-[acp] <=> Octanoyl-[acp]. Octanoyl-[acp] + NAD+ <=> trans-Oct-2-enoyl-[acp] + NADH + H+ (R04958, EC 1.3.1.9). Catalysed by enoyl-[acyl-carrier protein] reductase I: ECNIH5_10190; enoyl-[acyl-carrier protein] reductase / trans-2-enoyl-CoA reductase (NAD+): ECNIH5_17550. Alternatively: Octanoyl-[acp] + NADP+ <=> trans-Oct-2-enoyl-[acp] + NADPH + H+ (R04959, EC 1.3.1.10). Catalysed by enoyl-[acyl-carrier protein] reductase I: ECNIH5_10190.
(13) Octanoyl-[acp] + Malonyl-[acyl-carrier protein] <=> 3-Oxodecanoyl-[acp]. Octanoyl-[acp] + Malonyl-[acyl-carrier protein] <=> 3-Oxodecanoyl-[acp] + CO2 + Acyl-carrier protein (R04960, EC 2.3.1.179, 2.3.1.41). Catalysed by 3-oxoacyl-[acyl-carrier-protein] synthase I: ECNIH5_15155, ECNIH5_20740; 3-oxoacyl-[acyl-carrier-protein] synthase II: ECNIH5_08245, ECNIH5_20755.
(14) 3-Oxodecanoyl-[acp] <=> (3R)-3-Hydroxydecanoyl-[acyl-carrier protein]. (3R)-3-Hydroxydecanoyl-[acyl-carrier protein] + NADP+ <=> 3-Oxodecanoyl-[acp] + NADPH (R04534, EC 1.1.1.100). Catalysed by 3-oxoacyl-[acyl-carrier protein] reductase: ECNIH5_05860, fabG.
(15) (3R)-3-Hydroxydecanoyl-[acyl-carrier protein] <=> trans-Dec-2-enoyl-[acp]. (3R)-3-Hydroxydecanoyl-[acyl-carrier protein] <=> trans-Dec-2-enoyl-[acp] + H2O (R04535, EC 4.2.1.59). Catalysed by 3-hydroxyacyl-[acyl-carrier protein] dehydratase / trans-2-decenoyl-[acyl-carrier protein] isomerase: ECNIH5_07660; 3-hydroxyacyl-[acyl-carrier-protein] dehydratase: ECNIH5_04115.
(16) trans-Dec-2-enoyl-[acp] <=> Decanoyl-[acp]. Decanoyl-[acp] + NAD+ <=> trans-Dec-2-enoyl-[acp] + NADH + H+ (R04961, EC 1.3.1.9). Catalysed by enoyl-[acyl-carrier protein] reductase I: ECNIH5_10190; enoyl-[acyl-carrier protein] reductase / trans-2-enoyl-CoA reductase (NAD+): ECNIH5_17550. Alternatively: Decanoyl-[acp] + NADP+ <=> trans-Dec-2-enoyl-[acp] + NADPH + H+ (R04962, EC 1.3.1.10). Catalysed by enoyl-[acyl-carrier protein] reductase I: ECNIH5_10190.
(17) Decanoyl-[acp] + Malonyl-[acyl-carrier protein] <=> 3-Oxododecanoyl-[acp]. Decanoyl-[acp] + Malonyl-[acyl-carrier protein] <=> 3-Oxododecanoyl-[acp] + CO2 + Acyl-carrier protein (R04963, EC 2.3.1.179, 2.3.1.41). Catalysed by 3-oxoacyl-[acyl-carrier-protein] synthase I: ECNIH5_15155, ECNIH5_20740; 3-oxoacyl-[acyl-carrier-protein] synthase II: ECNIH5_08245, ECNIH5_20755.
(18) 3-Oxododecanoyl-[acp] <=> (3R)-3-Hydroxydodecanoyl-[acyl-carrier protein]. (3R)-3-Hydroxydodecanoyl-[acyl-carrier protein] + NADP+ <=> 3-Oxododecanoyl-[acp] + NADPH + H+ (R04964, EC 1.1.1.100). Catalysed by 3-oxoacyl-[acyl-carrier protein] reductase: ECNIH5_05860, fabG.
(19) (3R)-3-Hydroxydodecanoyl-[acyl-carrier protein] <=> trans-Dodec-2-enoyl-[acp]. (3R)-3-Hydroxydodecanoyl-[acyl-carrier protein] <=> trans-Dodec-2-enoyl-[acp] + H2O (R04965, EC 4.2.1.59). Catalysed by 3-hydroxyacyl-[acyl-carrier protein] dehydratase / trans-2-decenoyl-[acyl-carrier protein] isomerase: ECNIH5_07660; 3-hydroxyacyl-[acyl-carrier-protein] dehydratase: ECNIH5_04115.
(20) trans-Dodec-2-enoyl-[acp] <=> Dodecanoyl-[acyl-carrier protein]. Dodecanoyl-[acyl-carrier protein] + NAD+ <=> trans-Dodec-2-enoyl-[acp] + NADH + H+ (R04724, EC 1.3.1.9). Catalysed by enoyl-[acyl-carrier protein] reductase I: ECNIH5_10190; enoyl-[acyl-carrier protein] reductase / trans-2-enoyl-CoA reductase (NAD+): ECNIH5_17550. Alternatively: Dodecanoyl-[acyl-carrier protein] + NADP+ <=> trans-Dodec-2-enoyl-[acp] + NADPH + H+ (R04725, EC 1.3.1.10). Catalysed by enoyl-[acyl-carrier protein] reductase I: ECNIH5_10190.
(21) Dodecanoyl-[acyl-carrier protein] + Malonyl-[acyl-carrier protein] <=> 3-Oxotetradecanoyl-[acp]. Dodecanoyl-[acyl-carrier protein] + Malonyl-[acyl-carrier protein] <=> 3-Oxotetradecanoyl-[acp] + CO2 + Acyl-carrier protein (R04726, EC 2.3.1.179, 2.3.1.41). Catalysed by 3-oxoacyl-[acyl-carrier-protein] synthase I: ECNIH5_15155, ECNIH5_20740; 3-oxoacyl-[acyl-carrier-protein] synthase II: ECNIH5_08245, ECNIH5_20755.
(22) 3-Oxotetradecanoyl-[acp] <=> (3R)-3-Hydroxytetradecanoyl-[acyl-carrier protein]. (3R)-3-Hydroxytetradecanoyl-[acyl-carrier protein] + NADP+ <=> 3-Oxotetradecanoyl-[acp] + NADPH + H+ (R04566, EC 1.1.1.100). Catalysed by 3-oxoacyl-[acyl-carrier protein] reductase: ECNIH5_05860, fabG.
(23) (3R)-3-Hydroxytetradecanoyl-[acyl-carrier protein] <=> trans-Tetradec-2-enoyl-[acp]. (3R)-3-Hydroxytetradecanoyl-[acyl-carrier protein] <=> trans-Tetradec-2-enoyl-[acp] + H2O (R04568, EC 4.2.1.59). Catalysed by 3-hydroxyacyl-[acyl-carrier protein] dehydratase / trans-2-decenoyl-[acyl-carrier protein] isomerase: ECNIH5_07660; 3-hydroxyacyl-[acyl-carrier-protein] dehydratase: ECNIH5_04115.
(24) trans-Tetradec-2-enoyl-[acp] <=> Tetradecanoyl-[acp]. Tetradecanoyl-[acp] + NAD+ <=> trans-Tetradec-2-enoyl-[acp] + NADH + H+ (R04966, EC 1.3.1.9). Catalysed by enoyl-[acyl-carrier protein] reductase I: ECNIH5_10190; enoyl-[acyl-carrier protein] reductase / trans-2-enoyl-CoA reductase (NAD+): ECNIH5_17550. Alternatively: Tetradecanoyl-[acp] + NADP+ <=> trans-Tetradec-2-enoyl-[acp] + NADPH + H+ (R04967, EC 1.3.1.10). Catalysed by enoyl-[acyl-carrier protein] reductase I: ECNIH5_10190.
(25) Tetradecanoyl-[acp] + Malonyl-[acyl-carrier protein] <=> 3-Oxohexadecanoyl-[acp]. Tetradecanoyl-[acp] + Malonyl-[acyl-carrier protein] <=> 3-Oxohexadecanoyl-[acp] + CO2 + Acyl-carrier protein (R04968, EC 2.3.1.179, 2.3.1.41). Catalysed by 3-oxoacyl-[acyl-carrier-protein] synthase I: ECNIH5_15155, ECNIH5_20740; 3-oxoacyl-[acyl-carrier-protein] synthase II: ECNIH5_08245, ECNIH5_20755.
(26) 3-Oxohexadecanoyl-[acp] <=> (3R)-3-Hydroxypalmitoyl-[acyl-carrier protein]. (3R)-3-Hydroxypalmitoyl-[acyl-carrier protein] + NADP+ <=> 3-Oxohexadecanoyl-[acp] + NADPH + H+ (R04543, EC 1.1.1.100). Catalysed by 3-oxoacyl-[acyl-carrier protein] reductase: ECNIH5_05860, fabG.
(27) (3R)-3-Hydroxypalmitoyl-[acyl-carrier protein] <=> trans-Hexadec-2-enoyl-[acp]. (3R)-3-Hydroxypalmitoyl-[acyl-carrier protein] <=> trans-Hexadec-2-enoyl-[acp] + H2O (R04544, EC 4.2.1.59). Catalysed by 3-hydroxyacyl-[acyl-carrier protein] dehydratase / trans-2-decenoyl-[acyl-carrier protein] isomerase: ECNIH5_07660; 3-hydroxyacyl-[acyl-carrier-protein] dehydratase: ECNIH5_04115.
(28) trans-Hexadec-2-enoyl-[acp] <=> Hexadecanoyl-[acp]. Hexadecanoyl-[acp] + NAD+ <=> trans-Hexadec-2-enoyl-[acp] + NADH + H+ (R04969, EC 1.3.1.9). Catalysed by enoyl-[acyl-carrier protein] reductase I: ECNIH5_10190; enoyl-[acyl-carrier protein] reductase / trans-2-enoyl-CoA reductase (NAD+): ECNIH5_17550. Alternatively: Hexadecanoyl-[acp] + NADP+ <=> trans-Hexadec-2-enoyl-[acp] + NADPH + H+ (R04970, EC 1.3.1.10). Catalysed by enoyl-[acyl-carrier protein] reductase I: ECNIH5_10190.

## Reaction sequence 2 (genes listed for only part of it)
(1) Palmitoyl-CoA <=> trans-Hexadec-2-enoyl-CoA. Palmitoyl-CoA + FAD <=> trans-Hexadec-2-enoyl-CoA + FADH2 (R01279, EC 1.3.99.-). Catalysed by acyl-CoA dehydrogenase: fadE (ECNIH5_04345).
(2) trans-Hexadec-2-enoyl-CoA <=> (S)-3-Hydroxyhexadecanoyl-CoA. (S)-3-Hydroxyhexadecanoyl-CoA <=> trans-Hexadec-2-enoyl-CoA + H2O (R04738, EC 4.2.1.17). Catalysed by enoyl-CoA hydratase: ECNIH5_11700; 3-hydroxyacyl-CoA dehydrogenase / enoyl-CoA hydratase / 3-hydroxybutyryl-CoA epimerase: fadJ (ECNIH5_15205); 3-hydroxyacyl-CoA dehydrogenase / enoyl-CoA hydratase / 3-hydroxybutyryl-CoA epimerase / enoyl-CoA isomerase: fadB (ECNIH5_21030).
(3) (S)-3-Hydroxyhexadecanoyl-CoA <=> 3-Oxopalmitoyl-CoA. (S)-3-Hydroxyhexadecanoyl-CoA + NAD+ <=> 3-Oxopalmitoyl-CoA + NADH + H+ (R04737, EC 1.1.1.35). Catalysed by 3-hydroxyacyl-CoA dehydrogenase / enoyl-CoA hydratase / 3-hydroxybutyryl-CoA epimerase: fadJ; 3-hydroxyacyl-CoA dehydrogenase / enoyl-CoA hydratase / 3-hydroxybutyryl-CoA epimerase / enoyl-CoA isomerase: fadB.
(4) 3-Oxopalmitoyl-CoA <=> Tetradecanoyl-CoA + Acetyl-CoA. Tetradecanoyl-CoA + Acetyl-CoA <=> CoA + 3-Oxopalmitoyl-CoA (R03991, EC 2.3.1.16). Catalysed by acetyl-CoA acyltransferase: fadI (ECNIH5_15210), fadA (ECNIH5_21035).
(5) Tetradecanoyl-CoA <=> trans-Tetradec-2-enoyl-CoA. Tetradecanoyl-CoA + FAD <=> trans-Tetradec-2-enoyl-CoA + FADH2 (R03990, EC 1.3.99.-). Catalysed by acyl-CoA dehydrogenase: fadE.
(6) trans-Tetradec-2-enoyl-CoA <=> (S)-3-Hydroxytetradecanoyl-CoA. (S)-3-Hydroxytetradecanoyl-CoA <=> trans-Tetradec-2-enoyl-CoA + H2O (R04740, EC 4.2.1.17). Catalysed by enoyl-CoA hydratase: ECNIH5_11700; 3-hydroxyacyl-CoA dehydrogenase / enoyl-CoA hydratase / 3-hydroxybutyryl-CoA epimerase: fadJ; 3-hydroxyacyl-CoA dehydrogenase / enoyl-CoA hydratase / 3-hydroxybutyryl-CoA epimerase / enoyl-CoA isomerase: fadB.
(7) (S)-3-Hydroxytetradecanoyl-CoA <=> 3-Oxotetradecanoyl-CoA. (S)-3-Hydroxytetradecanoyl-CoA + NAD+ <=> 3-Oxotetradecanoyl-CoA + NADH (R04739, EC 1.1.1.35). Catalysed by 3-hydroxyacyl-CoA dehydrogenase / enoyl-CoA hydratase / 3-hydroxybutyryl-CoA epimerase: fadJ; 3-hydroxyacyl-CoA dehydrogenase / enoyl-CoA hydratase / 3-hydroxybutyryl-CoA epimerase / enoyl-CoA isomerase: fadB.
(8) 3-Oxotetradecanoyl-CoA <=> Lauroyl-CoA + Acetyl-CoA. Lauroyl-CoA + Acetyl-CoA <=> CoA + 3-Oxotetradecanoyl-CoA (R03858, EC 2.3.1.16). Catalysed by acetyl-CoA acyltransferase: fadI, fadA.
(9) Lauroyl-CoA <=> 2-trans-Dodecenoyl-CoA. Lauroyl-CoA + FAD <=> 2-trans-Dodecenoyl-CoA + FADH2 (R03857, EC 1.3.99.-). Catalysed by acyl-CoA dehydrogenase: fadE.
(10) 2-trans-Dodecenoyl-CoA <=> (S)-3-Hydroxydodecanoyl-CoA. (S)-3-Hydroxydodecanoyl-CoA <=> 2-trans-Dodecenoyl-CoA + H2O (R04170, EC 4.2.1.17). Catalysed by enoyl-CoA hydratase: ECNIH5_11700; 3-hydroxyacyl-CoA dehydrogenase / enoyl-CoA hydratase / 3-hydroxybutyryl-CoA epimerase: fadJ; 3-hydroxyacyl-CoA dehydrogenase / enoyl-CoA hydratase / 3-hydroxybutyryl-CoA epimerase / enoyl-CoA isomerase: fadB.
(11) (S)-3-Hydroxydodecanoyl-CoA <=> 3-Oxododecanoyl-CoA. (S)-3-Hydroxydodecanoyl-CoA + NAD+ <=> 3-Oxododecanoyl-CoA + NADH + H+ (R04741, EC 1.1.1.35). Catalysed by 3-hydroxyacyl-CoA dehydrogenase / enoyl-CoA hydratase / 3-hydroxybutyryl-CoA epimerase: fadJ; 3-hydroxyacyl-CoA dehydrogenase / enoyl-CoA hydratase / 3-hydroxybutyryl-CoA epimerase / enoyl-CoA isomerase: fadB.
(12) 3-Oxododecanoyl-CoA <=> Decanoyl-CoA + Acetyl-CoA. Decanoyl-CoA + Acetyl-CoA <=> CoA + 3-Oxododecanoyl-CoA (R04742, EC 2.3.1.16). Catalysed by acetyl-CoA acyltransferase: fadI, fadA.
(13) Decanoyl-CoA <=> trans-Dec-2-enoyl-CoA. Decanoyl-CoA + FAD <=> trans-Dec-2-enoyl-CoA + FADH2 (R04754, EC 1.3.99.-). Catalysed by acyl-CoA dehydrogenase: fadE.
(14) trans-Dec-2-enoyl-CoA <=> (S)-Hydroxydecanoyl-CoA. (S)-Hydroxydecanoyl-CoA <=> trans-Dec-2-enoyl-CoA + H2O (R04744, EC 4.2.1.17). Catalysed by enoyl-CoA hydratase: ECNIH5_11700; 3-hydroxyacyl-CoA dehydrogenase / enoyl-CoA hydratase / 3-hydroxybutyryl-CoA epimerase: fadJ; 3-hydroxyacyl-CoA dehydrogenase / enoyl-CoA hydratase / 3-hydroxybutyryl-CoA epimerase / enoyl-CoA isomerase: fadB.
(15) (S)-Hydroxydecanoyl-CoA <=> 3-Oxodecanoyl-CoA. Reaction R04743. No gene is listed for this step.
(16) 3-Oxodecanoyl-CoA <=> Octanoyl-CoA + Acetyl-CoA. Octanoyl-CoA + Acetyl-CoA <=> CoA + 3-Oxodecanoyl-CoA (R03778, EC 2.3.1.16). Catalysed by acetyl-CoA acyltransferase: fadI, fadA.
(17) Octanoyl-CoA <=> trans-Oct-2-enoyl-CoA. Octanoyl-CoA + FAD <=> trans-Oct-2-enoyl-CoA + FADH2 (R03777, EC 1.3.99.-). Catalysed by acyl-CoA dehydrogenase: fadE.
(18) trans-Oct-2-enoyl-CoA <=> (S)-3-Hydroxyoctanoyl-CoA. (S)-3-Hydroxyoctanoyl-CoA <=> trans-Oct-2-enoyl-CoA + H2O (R04746, EC 4.2.1.17). Catalysed by enoyl-CoA hydratase: ECNIH5_11700; 3-hydroxyacyl-CoA dehydrogenase / enoyl-CoA hydratase / 3-hydroxybutyryl-CoA epimerase: fadJ; 3-hydroxyacyl-CoA dehydrogenase / enoyl-CoA hydratase / 3-hydroxybutyryl-CoA epimerase / enoyl-CoA isomerase: fadB.
(19) (S)-3-Hydroxyoctanoyl-CoA <=> 3-Oxooctanoyl-CoA. (S)-3-Hydroxyoctanoyl-CoA + NAD+ <=> 3-Oxooctanoyl-CoA + NADH + H+ (R04745, EC 1.1.1.35). Catalysed by 3-hydroxyacyl-CoA dehydrogenase / enoyl-CoA hydratase / 3-hydroxybutyryl-CoA epimerase: fadJ; 3-hydroxyacyl-CoA dehydrogenase / enoyl-CoA hydratase / 3-hydroxybutyryl-CoA epimerase / enoyl-CoA isomerase: fadB.
(20) 3-Oxooctanoyl-CoA <=> Hexanoyl-CoA + Acetyl-CoA. Hexanoyl-CoA + Acetyl-CoA <=> CoA + 3-Oxooctanoyl-CoA (R04747, EC 2.3.1.16). Catalysed by acetyl-CoA acyltransferase: fadI, fadA.
(21) Hexanoyl-CoA <=> trans-Hex-2-enoyl-CoA. Hexanoyl-CoA + FAD <=> trans-Hex-2-enoyl-CoA + FADH2 (R04751, EC 1.3.99.-). Catalysed by acyl-CoA dehydrogenase: fadE.
(22) trans-Hex-2-enoyl-CoA <=> (S)-Hydroxyhexanoyl-CoA. (S)-Hydroxyhexanoyl-CoA <=> trans-Hex-2-enoyl-CoA + H2O (R04749, EC 4.2.1.17). Catalysed by enoyl-CoA hydratase: ECNIH5_11700; 3-hydroxyacyl-CoA dehydrogenase / enoyl-CoA hydratase / 3-hydroxybutyryl-CoA epimerase: fadJ; 3-hydroxyacyl-CoA dehydrogenase / enoyl-CoA hydratase / 3-hydroxybutyryl-CoA epimerase / enoyl-CoA isomerase: fadB.
(23) (S)-Hydroxyhexanoyl-CoA <=> 3-Oxohexanoyl-CoA. (S)-Hydroxyhexanoyl-CoA + NAD+ <=> 3-Oxohexanoyl-CoA + NADH + H+ (R04748, EC 1.1.1.35). Catalysed by 3-hydroxyacyl-CoA dehydrogenase / enoyl-CoA hydratase / 3-hydroxybutyryl-CoA epimerase: fadJ; 3-hydroxyacyl-CoA dehydrogenase / enoyl-CoA hydratase / 3-hydroxybutyryl-CoA epimerase / enoyl-CoA isomerase: fadB.
(24) 3-Oxohexanoyl-CoA <=> Butanoyl-CoA + Acetyl-CoA. Acetyl-CoA + Butanoyl-CoA <=> CoA + 3-Oxohexanoyl-CoA (R01177, EC 2.3.1.16, 2.3.1.9). Catalysed by acetyl-CoA C-acetyltransferase: ECNIH5_17385; acetyl-CoA acyltransferase: fadI, fadA.
(25) Butanoyl-CoA <=> Crotonoyl-CoA. Butanoyl-CoA + FAD <=> FADH2 + Crotonoyl-CoA (R01175, EC 1.3.99.-). Catalysed by acyl-CoA dehydrogenase: fadE.
(26) Crotonoyl-CoA <=> (S)-3-Hydroxybutanoyl-CoA. (S)-3-Hydroxybutanoyl-CoA <=> Crotonoyl-CoA + H2O (R03026, EC 4.2.1.17). Catalysed by enoyl-CoA hydratase: ECNIH5_11700; 3-hydroxyacyl-CoA dehydrogenase / enoyl-CoA hydratase / 3-hydroxybutyryl-CoA epimerase: fadJ; 3-hydroxyacyl-CoA dehydrogenase / enoyl-CoA hydratase / 3-hydroxybutyryl-CoA epimerase / enoyl-CoA isomerase: fadB.
(27) (S)-3-Hydroxybutanoyl-CoA <=> Acetoacetyl-CoA. (S)-3-Hydroxybutanoyl-CoA + NAD+ <=> Acetoacetyl-CoA + NADH + H+ (R01975, EC 1.1.1.35). Catalysed by 3-hydroxyacyl-CoA dehydrogenase / enoyl-CoA hydratase / 3-hydroxybutyryl-CoA epimerase: fadJ; 3-hydroxyacyl-CoA dehydrogenase / enoyl-CoA hydratase / 3-hydroxybutyryl-CoA epimerase / enoyl-CoA isomerase: fadB.
(28) Acetoacetyl-CoA <=> Acetyl-CoA. 2 Acetyl-CoA <=> CoA + Acetoacetyl-CoA (R00238, EC 2.3.1.16, 2.3.1.9). Catalysed by acetyl-CoA C-acetyltransferase: ECNIH5_17385; acetyl-CoA acyltransferase: fadI, fadA.

## Reaction sequence 3
(1) Acetyl-CoA + Oxaloacetate <=> Citrate. Citrate + CoA <=> Acetyl-CoA + H2O + Oxaloacetate (R00351, EC 2.3.3.1). Catalysed by citrate synthase: gltA (ECNIH5_06355).
(2) Citrate <=> Isocitrate. Citrate <=> cis-Aconitate + H2O (R01325, EC 4.2.1.3). Catalysed by aconitate hydratase 2 / 2-methylisocitrate dehydratase: ECNIH5_03820; aconitate hydratase A / 2-methylisocitrate dehydratase: ECNIH5_10120. Then: Isocitrate <=> cis-Aconitate + H2O (R01900, EC 4.2.1.3). Catalysed by aconitate hydratase 2 / 2-methylisocitrate dehydratase: ECNIH5_03820; aconitate hydratase A / 2-methylisocitrate dehydratase: ECNIH5_10120. Alternatively: Citrate <=> Isocitrate (R01324, EC 4.2.1.3). Catalysed by aconitate hydratase 2 / 2-methylisocitrate dehydratase: ECNIH5_03820; aconitate hydratase A / 2-methylisocitrate dehydratase: ECNIH5_10120.
(3) Isocitrate <=> 2-Oxoglutarate. Isocitrate + NADP+ <=> Oxalosuccinate + NADPH + H+ (R01899, EC 1.1.1.42). Catalysed by isocitrate dehydrogenase: ECNIH5_08460. Then: Oxalosuccinate <=> 2-Oxoglutarate + CO2 (R00268, EC 1.1.1.42). Catalysed by isocitrate dehydrogenase: ECNIH5_08460. Alternatively: Isocitrate + NADP+ <=> 2-Oxoglutarate + CO2 + NADPH + H+ (R00267, EC 1.1.1.42). Catalysed by isocitrate dehydrogenase: ECNIH5_08460.
(4) 2-Oxoglutarate + Enzyme N6-(lipoyl)lysine => [Dihydrolipoyllysine-residue succinyltransferase] S-succinyldihydrolipoyllysine. 2-Oxoglutarate + Thiamin diphosphate <=> 3-Carboxy-1-hydroxypropyl-ThPP + CO2 (R00621, EC 1.2.4.2). Catalysed by 2-oxoglutarate dehydrogenase E1 component: ECNIH5_06380. Then: 3-Carboxy-1-hydroxypropyl-ThPP + Enzyme N6-(lipoyl)lysine <=> [Dihydrolipoyllysine-residue succinyltransferase] S-succinyldihydrolipoyllysine + Thiamin diphosphate (R03316, EC 1.2.4.2). Catalysed by 2-oxoglutarate dehydrogenase E1 component: ECNIH5_06380. Alternatively: 2-Oxoglutarate + Enzyme N6-(lipoyl)lysine <=> [Dihydrolipoyllysine-residue succinyltransferase] S-succinyldihydrolipoyllysine + CO2 (R01700, EC 1.2.4.2). Catalysed by 2-oxoglutarate dehydrogenase E1 component: ECNIH5_06380.
(5) [Dihydrolipoyllysine-residue succinyltransferase] S-succinyldihydrolipoyllysine => Succinyl-CoA + Enzyme N6-(dihydrolipoyl)lysine. Succinyl-CoA + Enzyme N6-(dihydrolipoyl)lysine <=> CoA + [Dihydrolipoyllysine-residue succinyltransferase] S-succinyldihydrolipoyllysine (R02570, EC 2.3.1.61). Catalysed by 2-oxoglutarate dehydrogenase E2 component (dihydrolipoamide succinyltransferase): ECNIH5_06385.
(6) Enzyme N6-(dihydrolipoyl)lysine <=> Enzyme N6-(lipoyl)lysine. Enzyme N6-(dihydrolipoyl)lysine + NAD+ <=> Enzyme N6-(lipoyl)lysine + NADH + H+ (R07618, EC 1.8.1.4). Catalysed by dihydrolipoyl dehydrogenase: ECNIH5_03805.
(7) Succinyl-CoA <=> Succinate. ATP + Succinate + CoA <=> ADP + Orthophosphate + Succinyl-CoA (R00405, EC 6.2.1.5). Catalysed by succinyl-CoA synthetase alpha subunit: ECNIH5_06395; succinyl-CoA synthetase beta subunit: sucC (ECNIH5_06390).
(8) Succinate <=> Fumarate. Quinone + Succinate <=> Hydroquinone + Fumarate (R02164, EC 1.3.5.1). Catalysed by succinate dehydrogenase flavoprotein subunit: sdhA (ECNIH5_06370); succinate dehydrogenase iron-sulfur subunit: sdhB (ECNIH5_06375); succinate dehydrogenase cytochrome b subunit: sdhC (ECNIH5_06360); succinate dehydrogenase membrane anchor subunit: sdhD (ECNIH5_06365); succinate dehydrogenase flavoprotein subunit: ECNIH5_02185; succinate dehydrogenase iron-sulfur subunit: ECNIH5_02180; succinate dehydrogenase subunit C: ECNIH5_02175; succinate dehydrogenase subunit D: ECNIH5_02170.
(9) Fumarate <=> (S)-Malate. (S)-Malate <=> Fumarate + H2O (R01082, EC 4.2.1.2). Catalysed by fumarate hydratase D: ECNIH5_09130; fumarate hydratase, class I: ECNIH5_09540, ECNIH5_13700; fumarate hydratase, class II: fumC (ECNIH5_09545); fumarate hydratase E: ECNIH5_17830.
(10) (S)-Malate <=> Oxaloacetate. (S)-Malate + NAD+ <=> Oxaloacetate + NADH + H+ (R00342, EC 1.1.1.37). Catalysed by malate dehydrogenase: ECNIH5_19600. Alternatively: (S)-Malate + Quinone <=> Oxaloacetate + Hydroquinone (R00361, EC 1.1.5.4). Catalysed by malate dehydrogenase (quinone): ECNIH5_14705.

## Reaction sequence 4 (genes listed for only part of it)
(1) GTP <=> Formamidopyrimidine nucleoside triphosphate. GTP + H2O <=> Formamidopyrimidine nucleoside triphosphate (R00428, EC 3.5.4.16). Catalysed by GTP cyclohydrolase IA: folE (ECNIH5_14525).
(2) Formamidopyrimidine nucleoside triphosphate <=> 2,5-Diaminopyrimidine nucleoside triphosphate. Formamidopyrimidine nucleoside triphosphate + H2O <=> 2,5-Diaminopyrimidine nucleoside triphosphate + Formate (R05046, EC 3.5.4.16). Catalysed by GTP cyclohydrolase IA: folE.
(3) 2,5-Diaminopyrimidine nucleoside triphosphate <=> 2,5-Diamino-6-(5'-triphosphoryl-3',4'-trihydroxy-2'-oxopentyl)-amino-4-oxopyrimidine (R05048, EC 3.5.4.16). Catalysed by GTP cyclohydrolase IA: folE.
(4) 2,5-Diamino-6-(5'-triphosphoryl-3',4'-trihydroxy-2'-oxopentyl)-amino-4-oxopyrimidine <=> 7,8-Dihydroneopterin 3'-triphosphate. 7,8-Dihydroneopterin 3'-triphosphate + H2O <=> 2,5-Diamino-6-(5'-triphosphoryl-3',4'-trihydroxy-2'-oxopentyl)-amino-4-oxopyrimidine (R04639, EC 3.5.4.16). Catalysed by GTP cyclohydrolase IA: folE.
(5) 7,8-Dihydroneopterin 3'-triphosphate <=> Dihydroneopterin phosphate. 7,8-Dihydroneopterin 3'-triphosphate + H2O <=> Dihydroneopterin phosphate + Diphosphate (R04638, EC 3.6.1.67). Catalysed by dihydroneopterin triphosphate diphosphatase: nudB (ECNIH5_12980).
(6) Dihydroneopterin phosphate <=> 7,8-Dihydroneopterin. Reaction R04621. No gene is listed for this step.
(7) 7,8-Dihydroneopterin <=> 6-(Hydroxymethyl)-7,8-dihydropterin. 7,8-Dihydroneopterin <=> Glycolaldehyde + 6-(Hydroxymethyl)-7,8-dihydropterin (R03504, EC 4.1.2.25). Catalysed by 7,8-dihydroneopterin aldolase/epimerase/oxygenase: folB (ECNIH5_18660).
(8) 6-(Hydroxymethyl)-7,8-dihydropterin <=> 6-Hydroxymethyl-7,8-dihydropterin diphosphate. ATP + 6-(Hydroxymethyl)-7,8-dihydropterin <=> AMP + 6-Hydroxymethyl-7,8-dihydropterin diphosphate (R03503, EC 2.7.6.3). Catalysed by 2-amino-4-hydroxy-6-hydroxymethyldihydropteridine diphosphokinase: ECNIH5_03935.
(9) From the product of step 7: 6-(Hydroxymethyl)-7,8-dihydropterin <=> Dihydropteroate. 6-(Hydroxymethyl)-7,8-dihydropterin + 4-Aminobenzoate <=> Dihydropteroate + H2O (R03066, EC 2.5.1.15). Catalysed by dihydropteroate synthase: folP (ECNIH5_19285).
(10) From the product of step 8: 6-Hydroxymethyl-7,8-dihydropterin diphosphate <=> Dihydropteroate. 6-Hydroxymethyl-7,8-dihydropterin diphosphate + 4-Aminobenzoate <=> Diphosphate + Dihydropteroate (R03067, EC 2.5.1.15). Catalysed by dihydropteroate synthase: folP.
(11) Dihydropteroate <=> Dihydrofolate. ATP + Dihydropteroate + L-Glutamate <=> ADP + Orthophosphate + Dihydrofolate (R02237, EC 6.3.2.12, 6.3.2.17). Catalysed by dihydrofolate synthase / folylpolyglutamate synthase: ECNIH5_15115.
(12) Dihydrofolate <=> Tetrahydrofolate. Tetrahydrofolate + NAD+ <=> Dihydrofolate + NADH + H+ (R00936, EC 1.5.1.3). Catalysed by dihydrofolate reductase: folA (ECNIH5_03470); dihydromonapterin reductase / dihydrofolate reductase: ECNIH5_09575; dihydrofolate reductase (trimethoprim resistance protein): ECNIH5_23325. Alternatively: Tetrahydrofolate + NADP+ <=> Dihydrofolate + NADPH + H+ (R00939, EC 1.5.1.3). Catalysed by dihydrofolate reductase: folA; dihydromonapterin reductase / dihydrofolate reductase: ECNIH5_09575; dihydrofolate reductase (trimethoprim resistance protein): ECNIH5_23325.

## Reaction sequence 5
(1) 5-Phospho-alpha-D-ribose 1-diphosphate + L-Glutamine <=> 5-Phosphoribosylamine. 5-Phosphoribosylamine + Diphosphate + L-Glutamate <=> L-Glutamine + 5-Phospho-alpha-D-ribose 1-diphosphate + H2O (R01072, EC 2.4.2.14). Catalysed by amidophosphoribosyltransferase: ECNIH5_15100.
(2) 5-Phosphoribosylamine <=> 5'-Phosphoribosylglycinamide. ATP + 5-Phosphoribosylamine + Glycine <=> ADP + Orthophosphate + 5'-Phosphoribosylglycinamide (R04144, EC 6.3.4.13). Catalysed by phosphoribosylamine---glycine ligase: ECNIH5_01515.
(3) 5'-Phosphoribosylglycinamide <=> 5'-Phosphoribosyl-N-formylglycinamide. 10-Formyltetrahydrofolate + 5'-Phosphoribosylglycinamide <=> Tetrahydrofolate + 5'-Phosphoribosyl-N-formylglycinamide (R04325, EC 2.1.2.2). Catalysed by phosphoribosylglycinamide formyltransferase 1: purN (ECNIH5_15625). Alternatively: Formate + ATP + 5'-Phosphoribosylglycinamide <=> ADP + Orthophosphate + 5'-Phosphoribosyl-N-formylglycinamide (R06974, EC 6.3.1.21). Catalysed by phosphoribosylglycinamide formyltransferase 2: ECNIH5_12880.

The pathway described above: Metabolic pathways - Enterobacter cloacae ECNIH5
KEGG pathway ecli01100
Class: Pathway map
